Glycerolipid metabolism in an organism or community that the file does not name
Subsystem of SRR9220104.asm1 (Gibbons-Lab/2021_microbiome_course_data), a genome-scale metabolic model of an organism or community that the file does not name. It holds 3 reactions and 11 genes.
The model file names no subsystems; reactions are grouped by the subsystem or pathway that their identifiers have in BiGG, VMH, KEGG or MetaCyc, so a group may be only a fragment of its pathway.

1. Alcohol dehydrogenase  glycerol  NADP, EC 1.1.1.2, 1.1.1.21, 1.1.1.372, 1.1.1.72
   D-Glyceraldehyde + H+ + NADPH ⇌ Glycerol + NADP+  (cytosol)
   Genes: k141_107_163 or k141_107_78 or k141_374_36 or k141_440_189 or k141_442_68 or k141_605_130

2. Dihydroxyacetone kinase, EC 2.7.1.29
   ATP + Dihydroxyacetone → ADP + Dihydroxyacetone phosphate + H+  (cytosol)
   Genes: k141_441_17 or k141_751_306

3. D-Glyceraldehyde dehydrogenase, EC 1.2.1.3
   D-Glyceraldehyde + H2O + NAD+ → (R)-Glycerate + 2 H+ + NADH  (cytosol)
   Genes: k141_374_35 or k141_440_66 or k141_442_42